A KEGG organism pathway
Organism: Cobetia sp. AM6 (Prokaryotes > Bacteria > other Gammaproteobacteria > Cobetia)
Genes are placed on KEGG's reference pathway by orthology. The organism may not use every step.

Reaction sequence 1:
Step 1: Pyruvate => (S)-2-Acetolactate. (S)-2-Acetolactate + CO2 <=> 2 Pyruvate (R00226, EC 2.2.1.6). Catalysed by acetolactate synthase I/II/III large subunit: ilvG (CLAM6_18820), CLAM6_18970, ilvI (CLAM6_32680); acetolactate synthase I/III small subunit: ilvH (CLAM6_32670).
Step 2: (S)-2-Acetolactate <=> 3-Hydroxy-3-methyl-2-oxobutanoic acid (R05071, EC 1.1.1.86). Catalysed by ketol-acid reductoisomerase: ilvC (CLAM6_32650).
Step 3: 3-Hydroxy-3-methyl-2-oxobutanoic acid => (R)-2,3-Dihydroxy-3-methylbutanoate. (R)-2,3-Dihydroxy-3-methylbutanoate + NADP+ <=> 3-Hydroxy-3-methyl-2-oxobutanoic acid + NADPH + H+ (R04440, EC 1.1.1.86). Catalysed by ketol-acid reductoisomerase: ilvC.
- Alternative to steps 2-3: (S)-2-Acetolactate => (R)-2,3-Dihydroxy-3-methylbutanoate. (R)-2,3-Dihydroxy-3-methylbutanoate + NADP+ <=> (S)-2-Acetolactate + NADPH + H+ (R04439, EC 1.1.1.86). Catalysed by ketol-acid reductoisomerase: ilvC.
Step 4: (R)-2,3-Dihydroxy-3-methylbutanoate => 3-Methyl-2-oxobutanoic acid. (R)-2,3-Dihydroxy-3-methylbutanoate <=> 3-Methyl-2-oxobutanoic acid + H2O (R04441, EC 4.2.1.9). Catalysed by dihydroxy-acid dehydratase: ilvD (CLAM6_26230).
Step 5: 3-Methyl-2-oxobutanoic acid <=> L-Valine. L-Valine + 2-Oxoglutarate <=> 3-Methyl-2-oxobutanoic acid + L-Glutamate (R01214, EC 2.6.1.42). Catalysed by branched-chain amino acid aminotransferase: ilvE (CLAM6_02930).
Step 6: New starting compound: 2-Oxobutanoate => (S)-2-Aceto-2-hydroxybutanoate. Pyruvate + 2-Oxobutanoate <=> (S)-2-Aceto-2-hydroxybutanoate + CO2 (R08648, EC 2.2.1.6). Catalysed by acetolactate synthase I/II/III large subunit: ilvG, CLAM6_18970, ilvI; acetolactate synthase I/III small subunit: ilvH.
Step 7: (S)-2-Aceto-2-hydroxybutanoate <=> (R)-3-Hydroxy-3-methyl-2-oxopentanoate (R05069, EC 1.1.1.86). Catalysed by ketol-acid reductoisomerase: ilvC.
Step 8: (R)-3-Hydroxy-3-methyl-2-oxopentanoate => (R)-2,3-Dihydroxy-3-methylpentanoate. (R)-2,3-Dihydroxy-3-methylpentanoate + NADP+ <=> (R)-3-Hydroxy-3-methyl-2-oxopentanoate + NADPH + H+ (R05068, EC 1.1.1.86). Catalysed by ketol-acid reductoisomerase: ilvC.
Step 9: (R)-2,3-Dihydroxy-3-methylpentanoate => (S)-3-Methyl-2-oxopentanoic acid. (R)-2,3-Dihydroxy-3-methylpentanoate <=> (S)-3-Methyl-2-oxopentanoic acid + H2O (R05070, EC 4.2.1.9). Catalysed by dihydroxy-acid dehydratase: ilvD.
Step 10: (S)-3-Methyl-2-oxopentanoic acid <=> L-Isoleucine. L-Isoleucine + 2-Oxoglutarate <=> (S)-3-Methyl-2-oxopentanoic acid + L-Glutamate (R02199, EC 2.6.1.42). Catalysed by branched-chain amino acid aminotransferase: ilvE.

Reaction sequence 2:
Step 1: L-Aspartate => 4-Phospho-L-aspartate. ATP + L-Aspartate <=> ADP + 4-Phospho-L-aspartate (R00480, EC 2.7.2.4). Catalysed by aspartate kinase: CLAM6_30940.
Step 2: 4-Phospho-L-aspartate => L-Aspartate 4-semialdehyde. L-Aspartate 4-semialdehyde + Orthophosphate + NADP+ <=> 4-Phospho-L-aspartate + NADPH + H+ (R02291, EC 1.2.1.11). Catalysed by aspartate-semialdehyde dehydrogenase: asd (CLAM6_10140).
Step 3: L-Aspartate 4-semialdehyde => (2S,4S)-4-Hydroxy-2,3,4,5-tetrahydrodipicolinate. L-Aspartate 4-semialdehyde + Pyruvate <=> (2S,4S)-4-Hydroxy-2,3,4,5-tetrahydrodipicolinate + H2O (R10147, EC 4.3.3.7). Catalysed by 4-hydroxy-tetrahydrodipicolinate synthase: dapA_2 (CLAM6_30080).
Step 4: (2S,4S)-4-Hydroxy-2,3,4,5-tetrahydrodipicolinate => 2,3,4,5-Tetrahydrodipicolinate. 2,3,4,5-Tetrahydrodipicolinate + NAD+ + H2O <=> (2S,4S)-4-Hydroxy-2,3,4,5-tetrahydrodipicolinate + NADH + H+ (R04198, EC 1.17.1.8). Catalysed by 4-hydroxy-tetrahydrodipicolinate reductase: dapB (CLAM6_01600). Alternatively: 2,3,4,5-Tetrahydrodipicolinate + NADP+ + H2O <=> (2S,4S)-4-Hydroxy-2,3,4,5-tetrahydrodipicolinate + NADPH + H+ (R04199, EC 1.17.1.8). Catalysed by 4-hydroxy-tetrahydrodipicolinate reductase: dapB.
Step 5: 2,3,4,5-Tetrahydrodipicolinate => N-Succinyl-2-L-amino-6-oxoheptanedioate. Succinyl-CoA + 2,3,4,5-Tetrahydrodipicolinate + H2O <=> CoA + N-Succinyl-2-L-amino-6-oxoheptanedioate (R04365, EC 2.3.1.117). Catalysed by 2,3,4,5-tetrahydropyridine-2,6-dicarboxylate N-succinyltransferase: dapD (CLAM6_31660).
Step 6: N-Succinyl-2-L-amino-6-oxoheptanedioate => N-Succinyl-LL-2,6-diaminoheptanedioate. N-Succinyl-LL-2,6-diaminoheptanedioate + 2-Oxoglutarate <=> N-Succinyl-2-L-amino-6-oxoheptanedioate + L-Glutamate (R04475, EC 2.6.1.17). Catalysed by N-succinyldiaminopimelate aminotransferase: CLAM6_31640.
Step 7: N-Succinyl-LL-2,6-diaminoheptanedioate => LL-2,6-Diaminoheptanedioate. N-Succinyl-LL-2,6-diaminoheptanedioate + H2O <=> Succinate + LL-2,6-Diaminoheptanedioate (R02734, EC 3.5.1.18). Catalysed by succinyl-diaminopimelate desuccinylase: dapE (CLAM6_31670).
Step 8: LL-2,6-Diaminoheptanedioate <=> meso-2,6-Diaminoheptanedioate (R02735, EC 5.1.1.7). Catalysed by diaminopimelate epimerase: dapF (CLAM6_01360).
Step 9: meso-2,6-Diaminoheptanedioate => L-Lysine. meso-2,6-Diaminoheptanedioate <=> L-Lysine + CO2 (R00451, EC 4.1.1.20). Catalysed by diaminopimelate decarboxylase: lysA (CLAM6_01370).

Reaction sequence 3:
Step 1: 5-Phospho-alpha-D-ribose 1-diphosphate => 1-(5-Phospho-D-ribosyl)-ATP. 1-(5-Phospho-D-ribosyl)-ATP + Diphosphate <=> ATP + 5-Phospho-alpha-D-ribose 1-diphosphate (R01071, EC 2.4.2.17). Catalysed by ATP phosphoribosyltransferase: hisG (CLAM6_07030); ATP phosphoribosyltransferase regulatory subunit: hisZ (CLAM6_10730).
Step 2: 1-(5-Phospho-D-ribosyl)-ATP => Phosphoribosyl-AMP. 1-(5-Phospho-D-ribosyl)-ATP + H2O <=> Phosphoribosyl-AMP + Diphosphate (R04035, EC 3.6.1.31). Catalysed by phosphoribosyl-ATP pyrophosphohydrolase: hisE (CLAM6_31260).
Step 3: Phosphoribosyl-AMP => 5-(5-Phospho-D-ribosylaminoformimino)-1-(5-phosphoribosyl)-imidazole-4-carboxamide. Phosphoribosyl-AMP + H2O <=> 5-(5-Phospho-D-ribosylaminoformimino)-1-(5-phosphoribosyl)-imidazole-4-carboxamide (R04037, EC 3.5.4.19). Catalysed by phosphoribosyl-AMP cyclohydrolase: hisI (CLAM6_17290).
Step 4: 5-(5-Phospho-D-ribosylaminoformimino)-1-(5-phosphoribosyl)-imidazole-4-carboxamide <=> N-(5'-Phospho-D-1'-ribulosylformimino)-5-amino-1-(5''-phospho-D-ribosyl)-4-imidazolecarboxamide (R04640, EC 5.3.1.16). Catalysed by phosphoribosylformimino-5-aminoimidazole carboxamide ribotide isomerase: hisA (CLAM6_02170).
Step 5: N-(5'-Phospho-D-1'-ribulosylformimino)-5-amino-1-(5''-phospho-D-ribosyl)-4-imidazolecarboxamide => D-erythro-1-(Imidazol-4-yl)glycerol 3-phosphate. N-(5'-Phospho-D-1'-ribulosylformimino)-5-amino-1-(5''-phospho-D-ribosyl)-4-imidazolecarboxamide + L-Glutamine <=> D-erythro-1-(Imidazol-4-yl)glycerol 3-phosphate + 1-(5'-Phosphoribosyl)-5-amino-4-imidazolecarboxamide + L-Glutamate (R04558, EC 4.3.2.10). Catalysed by imidazole glycerol-phosphate synthase subunit HisF: hisF1 (CLAM6_02160); imidazole glycerol-phosphate synthase subunit HisH: hisH (CLAM6_02180).
Step 6: D-erythro-1-(Imidazol-4-yl)glycerol 3-phosphate => 3-(Imidazol-4-yl)-2-oxopropyl phosphate. D-erythro-1-(Imidazol-4-yl)glycerol 3-phosphate <=> 3-(Imidazol-4-yl)-2-oxopropyl phosphate + H2O (R03457, EC 4.2.1.19). Catalysed by imidazoleglycerol-phosphate dehydratase: hisB (CLAM6_02190).
Step 7: 3-(Imidazol-4-yl)-2-oxopropyl phosphate => L-Histidinol phosphate. L-Histidinol phosphate + 2-Oxoglutarate <=> 3-(Imidazol-4-yl)-2-oxopropyl phosphate + L-Glutamate (R03243, EC 2.6.1.9). Catalysed by histidinol-phosphate aminotransferase: CLAM6_00990, hisC (CLAM6_02050), CLAM6_13720.
Step 8: L-Histidinol phosphate => L-Histidinol. L-Histidinol phosphate + H2O <=> L-Histidinol + Orthophosphate (R03013, EC 3.1.3.15). Catalysed by histidinol-phosphatase: CLAM6_27120, CLAM6_27610.
Step 9: L-Histidinol => L-Histidinal. L-Histidinol + NAD+ <=> L-Histidinal + NADH + H+ (R03012, EC 1.1.1.23). Catalysed by histidinol dehydrogenase: hisD_1 (CLAM6_07040).
Step 10: L-Histidinal => L-Histidine. L-Histidinal + H2O + NAD+ <=> L-Histidine + NADH + H+ (R01163, EC 1.1.1.23). Catalysed by histidinol dehydrogenase: hisD_1.

Reaction sequence 4:
Step 1: Phosphoenolpyruvate + D-Erythrose 4-phosphate => 2-Dehydro-3-deoxy-D-arabino-heptonate 7-phosphate. Phosphoenolpyruvate + D-Erythrose 4-phosphate + H2O <=> 2-Dehydro-3-deoxy-D-arabino-heptonate 7-phosphate + Orthophosphate (R01826, EC 2.5.1.54). Catalysed by 3-deoxy-7-phosphoheptulonate synthase: aroF-1 (CLAM6_09190), CLAM6_31340.
Step 2: 2-Dehydro-3-deoxy-D-arabino-heptonate 7-phosphate => 3-Dehydroquinate. 2-Dehydro-3-deoxy-D-arabino-heptonate 7-phosphate <=> 3-Dehydroquinate + Orthophosphate (R03083, EC 4.2.3.4). Catalysed by 3-dehydroquinate synthase: aroB (CLAM6_31060).
Step 3: 3-Dehydroquinate => 3-Dehydroshikimate. 3-Dehydroquinate <=> 3-Dehydroshikimate + H2O (R03084, EC 4.2.1.10). Catalysed by 3-dehydroquinate dehydratase II: aroQ (CLAM6_08110).
Step 4: 3-Dehydroshikimate => Shikimate. Shikimate + NADP+ <=> 3-Dehydroshikimate + NADPH + H+ (R02413, EC 1.1.1.25). Catalysed by shikimate dehydrogenase: aroE (CLAM6_29580).
Step 5: Shikimate => Shikimate 3-phosphate. ATP + Shikimate <=> ADP + Shikimate 3-phosphate (R02412, EC 2.7.1.71). Catalysed by shikimate kinase: aroK (CLAM6_31070).
Step 6: Shikimate 3-phosphate => 5-O-(1-Carboxyvinyl)-3-phosphoshikimate. Phosphoenolpyruvate + Shikimate 3-phosphate <=> Orthophosphate + 5-O-(1-Carboxyvinyl)-3-phosphoshikimate (R03460, EC 2.5.1.19). Catalysed by cyclohexadieny/prephenate dehydrogenase / 3-phosphoshikimate 1-carboxyvinyltransferase: aroA (CLAM6_27270).
Step 7: 5-O-(1-Carboxyvinyl)-3-phosphoshikimate => Chorismate. 5-O-(1-Carboxyvinyl)-3-phosphoshikimate <=> Chorismate + Orthophosphate (R01714, EC 4.2.3.5). Catalysed by chorismate synthase: aroC (CLAM6_10060).

Reaction sequence 5:
Step 1: Chorismate => Anthranilate. Chorismate + Ammonia <=> Anthranilate + Pyruvate + H2O (R00985, EC 4.1.3.27). Catalysed by anthranilate synthase component I: CLAM6_06230; anthranilate synthase component II: trpG (CLAM6_06240). Alternatively: Chorismate + L-Glutamine <=> Anthranilate + Pyruvate + L-Glutamate (R00986, EC 4.1.3.27). Catalysed by anthranilate synthase component I: CLAM6_06230; anthranilate synthase component II: trpG.
Step 2: Anthranilate => N-(5-Phospho-D-ribosyl)anthranilate. N-(5-Phospho-D-ribosyl)anthranilate + Diphosphate <=> Anthranilate + 5-Phospho-alpha-D-ribose 1-diphosphate (R01073, EC 2.4.2.18). Catalysed by anthranilate phosphoribosyltransferase: trpD (CLAM6_06250).
Step 3: N-(5-Phospho-D-ribosyl)anthranilate <=> 1-(2-Carboxyphenylamino)-1-deoxy-D-ribulose 5-phosphate (R03509, EC 5.3.1.24). Catalysed by phosphoribosylanthranilate isomerase: trpF (CLAM6_10170).
Step 4: 1-(2-Carboxyphenylamino)-1-deoxy-D-ribulose 5-phosphate => Indoleglycerol phosphate. 1-(2-Carboxyphenylamino)-1-deoxy-D-ribulose 5-phosphate <=> Indoleglycerol phosphate + CO2 + H2O (R03508, EC 4.1.1.48). Catalysed by indole-3-glycerol phosphate synthase: trpC (CLAM6_06260).
Step 5: Indoleglycerol phosphate => L-Tryptophan. L-Serine + Indoleglycerol phosphate <=> L-Tryptophan + D-Glyceraldehyde 3-phosphate + H2O (R02722, EC 4.2.1.20). Catalysed by tryptophan synthase alpha chain: trpA (CLAM6_10310); tryptophan synthase beta chain: trpB (CLAM6_10300).

Reaction sequence 6:
Step 1: Glycerone phosphate <=> D-Glyceraldehyde 3-phosphate. D-Glyceraldehyde 3-phosphate <=> Glycerone phosphate (R01015, EC 5.3.1.1). Catalysed by triosephosphate isomerase (TIM): tpiA (CLAM6_01700).
Step 2: D-Glyceraldehyde 3-phosphate <=> 3-Phospho-D-glyceroyl phosphate. D-Glyceraldehyde 3-phosphate + Orthophosphate + NAD+ <=> 3-Phospho-D-glyceroyl phosphate + NADH + H+ (R01061, EC 1.2.1.12). Catalysed by glyceraldehyde 3-phosphate dehydrogenase (phosphorylating): CLAM6_08570, gap (CLAM6_26930).
Step 3: 3-Phospho-D-glyceroyl phosphate <=> 3-Phospho-D-glycerate. ATP + 3-Phospho-D-glycerate <=> ADP + 3-Phospho-D-glyceroyl phosphate (R01512, EC 2.7.2.3). Catalysed by phosphoglycerate kinase: pgk (CLAM6_33950).
Step 4: 3-Phospho-D-glycerate <=> 2-Phospho-D-glycerate. 2-Phospho-D-glycerate <=> 3-Phospho-D-glycerate (R01518, EC 5.4.2.12). Catalysed by 2,3-bisphosphoglycerate-independent phosphoglycerate mutase: gpmI (CLAM6_00330).
Step 5: 2-Phospho-D-glycerate <=> Phosphoenolpyruvate. 2-Phospho-D-glycerate <=> Phosphoenolpyruvate + H2O (R00658, EC 4.2.1.11). Catalysed by enolase 1/2/3: eno (CLAM6_31010).
Step 6: Phosphoenolpyruvate => Pyruvate. ATP + Pyruvate <=> ADP + Phosphoenolpyruvate (R00200, EC 2.7.1.40). Catalysed by pyruvate kinase: pykA (CLAM6_08450).

Reaction sequence 7:
Step 1: L-Aspartate => 4-Phospho-L-aspartate. Reaction R00480 (CLAM6_30940), as in step 1 of reaction sequence 2.
Step 2: 4-Phospho-L-aspartate => L-Aspartate 4-semialdehyde. Reaction R02291 (asd), as in step 2 of reaction sequence 2.
Step 3: L-Aspartate 4-semialdehyde => L-Homoserine. L-Homoserine + NAD+ <=> L-Aspartate 4-semialdehyde + NADH + H+ (R01773, EC 1.1.1.3). Catalysed by homoserine dehydrogenase: hom (CLAM6_32170). Alternatively: L-Homoserine + NADP+ <=> L-Aspartate 4-semialdehyde + NADPH + H+ (R01775, EC 1.1.1.3). Catalysed by homoserine dehydrogenase: hom.
Step 4: L-Homoserine => O-Phospho-L-homoserine. ATP + L-Homoserine <=> ADP + O-Phospho-L-homoserine (R01771, EC 2.7.1.39). Catalysed by homoserine kinase type II: thrB (CLAM6_02310).
Step 5: O-Phospho-L-homoserine => L-Threonine. O-Phospho-L-homoserine + H2O <=> L-Threonine + Orthophosphate (R01466, EC 4.2.3.1). Catalysed by threonine synthase: thrC (CLAM6_32160).

Reaction sequence 8:
Step 1: D-Fructose 6-phosphate + D-Glyceraldehyde 3-phosphate <=> D-Erythrose 4-phosphate + D-Xylulose 5-phosphate (R01067, EC 2.2.1.1). Catalysed by transketolase: tkt (CLAM6_33930).
Step 2: D-Erythrose 4-phosphate + D-Fructose 6-phosphate <=> Sedoheptulose 7-phosphate + D-Glyceraldehyde 3-phosphate. Sedoheptulose 7-phosphate + D-Glyceraldehyde 3-phosphate <=> D-Erythrose 4-phosphate + D-Fructose 6-phosphate (R08575, EC 2.2.1.2). Catalysed by transaldolase: tal (CLAM6_05550).
Step 3: Sedoheptulose 7-phosphate + D-Glyceraldehyde 3-phosphate <=> D-Ribose 5-phosphate + D-Xylulose 5-phosphate (R01641, EC 2.2.1.1). Catalysed by transketolase: tkt.
Step 4: D-Xylulose 5-phosphate <=> D-Ribulose 5-phosphate. D-Ribulose 5-phosphate <=> D-Xylulose 5-phosphate (R01529, EC 5.1.3.1). Catalysed by ribulose-phosphate 3-epimerase: CLAM6_06190.
Step 5: D-Ribulose 5-phosphate <=> D-Ribose 5-phosphate. D-Ribose 5-phosphate <=> D-Ribulose 5-phosphate (R01056, EC 5.3.1.6). Catalysed by ribose 5-phosphate isomerase A: rpiA (CLAM6_00230).

Reaction sequence 9:
Step 1: 3-Phospho-D-glycerate <=> 3-Phosphonooxypyruvate. 3-Phospho-D-glycerate + NAD+ <=> 3-Phosphonooxypyruvate + NADH + H+ (R01513, EC 1.1.1.95). Catalysed by D-3-phosphoglycerate dehydrogenase / 2-oxoglutarate reductase: serA (CLAM6_00450).
Step 2: 3-Phosphonooxypyruvate <=> O-Phospho-L-serine. O-Phospho-L-serine + 2-Oxoglutarate <=> 3-Phosphonooxypyruvate + L-Glutamate (R04173, EC 2.6.1.52). Catalysed by phosphoserine aminotransferase: serC (CLAM6_27290).
Step 3: O-Phospho-L-serine => L-Serine. O-Phospho-L-serine + H2O <=> L-Serine + Orthophosphate (R00582, EC 3.1.3.3). Catalysed by phosphoserine phosphatase: CLAM6_10520.

Reaction sequence 10:
Step 1: Oxaloacetate + Acetyl-CoA => Citrate. Citrate + CoA <=> Acetyl-CoA + H2O + Oxaloacetate (R00351, EC 2.3.3.1, 2.3.3.5). Catalysed by citrate synthase: gltA (CLAM6_05120); 2-methylcitrate synthase: CLAM6_05760.
Step 2: Citrate => Isocitrate. Citrate <=> cis-Aconitate + H2O (R01325, EC 4.2.1.3). Catalysed by aconitate hydratase 2 / 2-methylisocitrate dehydratase: acnB (CLAM6_25070); aconitate hydratase A / 2-methylisocitrate dehydratase: acnA (CLAM6_31740). Then: Isocitrate <=> cis-Aconitate + H2O (R01900, EC 4.2.1.3). Catalysed by aconitate hydratase 2 / 2-methylisocitrate dehydratase: acnB; aconitate hydratase A / 2-methylisocitrate dehydratase: acnA. Alternatively: Citrate <=> Isocitrate (R01324, EC 4.2.1.3). Catalysed by aconitate hydratase 2 / 2-methylisocitrate dehydratase: acnB; aconitate hydratase A / 2-methylisocitrate dehydratase: acnA.
Step 3: Isocitrate => 2-Oxoglutarate. Isocitrate + NADP+ <=> Oxalosuccinate + NADPH + H+ (R01899, EC 1.1.1.42). Catalysed by isocitrate dehydrogenase: icd (CLAM6_27770). Then: Oxalosuccinate <=> 2-Oxoglutarate + CO2 (R00268, EC 1.1.1.42). Catalysed by isocitrate dehydrogenase: icd. Alternatively: Isocitrate + NADP+ <=> 2-Oxoglutarate + CO2 + NADPH + H+ (R00267, EC 1.1.1.42). Catalysed by isocitrate dehydrogenase: icd.

Reaction sequence 11:
Step 1: L-Glutamate => L-Glutamyl 5-phosphate. ATP + L-Glutamate <=> ADP + L-Glutamyl 5-phosphate (R00239, EC 2.7.2.11). Catalysed by glutamate 5-kinase: proB (CLAM6_32970).
Step 2: L-Glutamyl 5-phosphate => L-Glutamate 5-semialdehyde. L-Glutamate 5-semialdehyde + Orthophosphate + NADP+ <=> L-Glutamyl 5-phosphate + NADPH + H+ (R03313, EC 1.2.1.41). Catalysed by glutamate-5-semialdehyde dehydrogenase: proA (CLAM6_08250).
Step 3: L-Glutamate 5-semialdehyde => (S)-1-Pyrroline-5-carboxylate. L-Glutamate 5-semialdehyde <=> (S)-1-Pyrroline-5-carboxylate + H2O (R03314). Non-enzymatic.
Step 4: (S)-1-Pyrroline-5-carboxylate => L-Proline. L-Proline + NADP+ <=> (S)-1-Pyrroline-5-carboxylate + NADPH + H+ (R01251, EC 1.5.1.2). Catalysed by pyrroline-5-carboxylate reductase: proC_1 (CLAM6_01970), proC_2 (CLAM6_07820).

Reaction sequence 12:
Step 1: Carbamoyl phosphate + L-Ornithine => L-Citrulline. Carbamoyl phosphate + L-Ornithine <=> Orthophosphate + L-Citrulline (R01398, EC 2.1.3.3). Catalysed by ornithine carbamoyltransferase: argF (CLAM6_25760).
Step 2: L-Citrulline + L-Aspartate => N-(L-Arginino)succinate. ATP + L-Citrulline + L-Aspartate <=> AMP + Diphosphate + N-(L-Arginino)succinate (R01954, EC 6.3.4.5). Catalysed by argininosuccinate synthase: argG (CLAM6_25730).
Step 3: N-(L-Arginino)succinate => L-Arginine + Fumarate. N-(L-Arginino)succinate <=> Fumarate + L-Arginine (R01086, EC 4.3.2.1). Catalysed by argininosuccinate lyase: argH (CLAM6_01390).

Reaction sequence 13:
Step 1: L-Serine => O-Acetyl-L-serine. L-Serine + Acetyl-CoA <=> O-Acetyl-L-serine + CoA (R00586, EC 2.3.1.30). Catalysed by serine O-acetyltransferase: CLAM6_29390.
Step 2: O-Acetyl-L-serine + Hydrogen sulfide => L-Cysteine. O-Acetyl-L-serine + Hydrogen sulfide <=> L-Cysteine + Acetate (R00897, EC 2.5.1.47). Catalysed by cysteine synthase: CLAM6_05480.

Reaction sequence 14 (genes listed for only part of it):
Step 1: L-Aspartate => 4-Phospho-L-aspartate. Reaction R00480 (CLAM6_30940), as in step 1 of reaction sequence 2.
Step 2: 4-Phospho-L-aspartate => L-Aspartate 4-semialdehyde. Reaction R02291 (asd), as in step 2 of reaction sequence 2.
Step 3: L-Aspartate 4-semialdehyde => L-Homoserine. Reaction R01773 (hom), as in step 3 of reaction sequence 7. Alternatively: Reaction R01775 (hom), as in step 3 of reaction sequence 7.
Step 4: L-Homoserine => O-Succinyl-L-homoserine. Succinyl-CoA + L-Homoserine <=> CoA + O-Succinyl-L-homoserine (R01777, EC 2.3.1.46). Catalysed by homoserine O-acetyltransferase/O-succinyltransferase: metX (CLAM6_01950).
Step 5: O-Succinyl-L-homoserine => L-Cystathionine. Reaction R03260. No gene is listed for this step.
Step 6: From the product of step 3: L-Homoserine => O-Phospho-L-homoserine. Reaction R01771 (thrB), as in step 4 of reaction sequence 7.
Step 7: O-Phospho-L-homoserine => L-Cystathionine. Reaction R13363. No gene is listed for this step.
Step 8: L-Cystathionine => L-Homocysteine. L-Cystathionine + H2O <=> L-Homocysteine + Ammonia + Pyruvate (R01286, EC 4.4.1.13). Catalysed by cysteine-S-conjugate beta-lyase: CLAM6_32400.
Step 9: L-Homocysteine => L-Methionine. 5-Methyltetrahydrofolate + L-Homocysteine <=> Tetrahydrofolate + L-Methionine (R00946, EC 2.1.1.13). Catalysed by 5-methyltetrahydrofolate--homocysteine methyltransferase: metH (CLAM6_17520). Alternatively: 5-Methyltetrahydropteroyltri-L-glutamate + L-Homocysteine <=> Tetrahydropteroyltri-L-glutamate + L-Methionine (R04405, EC 2.1.1.14). Catalysed by 5-methyltetrahydropteroyltriglutamate--homocysteine methyltransferase: metE (CLAM6_12620).

Reaction sequence 15 (genes listed for only part of it):
Step 1: L-Glutamate => N-Acetyl-L-glutamate. Acetyl-CoA + L-Glutamate <=> CoA + N-Acetyl-L-glutamate (R00259, EC 2.3.1.1). Catalysed by glutamate N-acetyltransferase / amino-acid N-acetyltransferase: argJ (CLAM6_07400); amino-acid N-acetyltransferase: argA (CLAM6_03980); N-acetylglutamate synthase: CLAM6_30850.
Step 2: N-Acetyl-L-glutamate => N-Acetyl-L-glutamate 5-phosphate. ATP + N-Acetyl-L-glutamate <=> ADP + N-Acetyl-L-glutamate 5-phosphate (R02649, EC 2.7.2.8). Catalysed by acetylglutamate kinase: argB (CLAM6_31900).
Step 3: N-Acetyl-L-glutamate 5-phosphate => N-Acetyl-L-glutamate 5-semialdehyde. N-Acetyl-L-glutamate 5-semialdehyde + Orthophosphate + NADP+ <=> N-Acetyl-L-glutamate 5-phosphate + NADPH + H+ (R03443, EC 1.2.1.38). Catalysed by N-acetyl-gamma-glutamyl-phosphate reductase: argC (CLAM6_34780).
Step 4: N-Acetyl-L-glutamate 5-semialdehyde => N-Acetylornithine. Reaction R02283. No gene is listed for this step.
Step 5: N-Acetylornithine + Carbamoyl phosphate => N-Acetyl-L-citrulline. Reaction R07245. No gene is listed for this step.
Step 6: N-Acetyl-L-citrulline => L-Citrulline. N-Acetyl-L-citrulline + H2O <=> Acetate + L-Citrulline (R09107, EC 3.5.1.16). Catalysed by acetylornithine deacetylase: CLAM6_24680, CLAM6_28410.
Step 7: L-Citrulline + L-Aspartate => N-(L-Arginino)succinate. Reaction R01954 (argG), as in step 2 of reaction sequence 12.
Step 8: N-(L-Arginino)succinate => L-Arginine + Fumarate. Reaction R01086 (argH), as in step 3 of reaction sequence 12.

Reaction sequence 16 (genes listed for only part of it):
Step 1: L-Glutamate => N-Acetyl-L-glutamate. Reaction R00259 (argJ, argA, CLAM6_30850), as in step 1 of reaction sequence 15.
Step 2: N-Acetyl-L-glutamate => N-Acetyl-L-glutamate 5-phosphate. Reaction R02649 (argB), as in step 2 of reaction sequence 15.
Step 3: N-Acetyl-L-glutamate 5-phosphate => N-Acetyl-L-glutamate 5-semialdehyde. Reaction R03443 (argC), as in step 3 of reaction sequence 15.
Step 4: N-Acetyl-L-glutamate 5-semialdehyde => N-Acetylornithine. Reaction R02283. No gene is listed for this step.
Step 5: N-Acetylornithine => L-Ornithine. N-Acetylornithine + H2O <=> Acetate + L-Ornithine (R00669, EC 3.5.1.16). Catalysed by acetylornithine deacetylase: CLAM6_24680, CLAM6_28410. Alternatively: N-Acetylornithine + L-Glutamate <=> L-Ornithine + N-Acetyl-L-glutamate (R02282, EC 2.3.1.35). Catalysed by glutamate N-acetyltransferase / amino-acid N-acetyltransferase: argJ.

Reaction sequence 17 (genes listed for only part of it):
Step 1: Pyruvate => (R)-2-Methylmalate. Reaction R07399. No gene is listed for this step.
Step 2: (R)-2-Methylmalate => 2-Methylmaleate. (R)-2-Methylmalate <=> 2-Methylmaleate + H2O (R03896, EC 4.2.1.35). Catalysed by 3-isopropylmalate/(R)-2-methylmalate dehydratase large subunit: leuC (CLAM6_10110); 3-isopropylmalate/(R)-2-methylmalate dehydratase small subunit: leuD (CLAM6_10120).
Step 3: 2-Methylmaleate => D-erythro-3-Methylmalate. 2-Methylmaleate + H2O <=> D-erythro-3-Methylmalate (R03898, EC 4.2.1.35). Catalysed by 3-isopropylmalate/(R)-2-methylmalate dehydratase large subunit: leuC; 3-isopropylmalate/(R)-2-methylmalate dehydratase small subunit: leuD.
Step 4: D-erythro-3-Methylmalate => 2-Oxobutanoate. 2-Oxobutanoate + CO2 + NADH + H+ <=> D-erythro-3-Methylmalate + NAD+ (R00994, EC 1.1.1.85). Catalysed by 3-isopropylmalate dehydrogenase: leuB (CLAM6_10130).

Reaction sequence 18 (genes listed for only part of it):
Step 1: L-Methionine => S-Adenosyl-L-methionine. Orthophosphate + Diphosphate + S-Adenosyl-L-methionine <=> ATP + L-Methionine + H2O (R00177, EC 2.5.1.6). Catalysed by S-adenosylmethionine synthetase: metK (CLAM6_33920).
Step 2: S-Adenosyl-L-methionine => S-Adenosyl-L-homocysteine. Reaction R10404. No gene is listed for this step.
Step 3: S-Adenosyl-L-homocysteine => S-Ribosyl-L-homocysteine. S-Adenosyl-L-homocysteine + H2O <=> S-Ribosyl-L-homocysteine + Adenine (R00194, EC 3.2.2.9). Catalysed by adenosylhomocysteine nucleosidase: mtnN (CLAM6_24990).
Step 4: S-Ribosyl-L-homocysteine => L-Homocysteine. S-Ribosyl-L-homocysteine <=> (S)-4,5-Dihydroxypentane-2,3-dione + L-Homocysteine (R01291, EC 4.4.1.21). Catalysed by S-ribosylhomocysteine lyase: luxS (CLAM6_00060).
Step 5: L-Homocysteine => L-Cystathionine. Reaction R10305. No gene is listed for this step.
Step 6: L-Cystathionine => L-Cysteine. Reaction R01001. No gene is listed for this step.

Reaction sequence 19 (genes listed for only part of it):
Step 1: Chorismate <=> Prephenate (R01715, EC 5.4.99.5). Catalysed by chorismate mutase / prephenate dehydratase: CLAM6_27280.
Step 2: Prephenate => L-Arogenate. Reaction R01731. No gene is listed for this step.
Step 3: L-Arogenate => L-Tyrosine. L-Arogenate + NAD+ <=> L-Tyrosine + CO2 + NADH + H+ (R00732, EC 1.3.1.43). Catalysed by cyclohexadieny/prephenate dehydrogenase / 3-phosphoshikimate 1-carboxyvinyltransferase: aroA.

Reaction sequence 20 (genes listed for only part of it):
Step 1: D-Ribulose 5-phosphate + Formaldehyde <=> D-arabino-Hex-3-ulose 6-phosphate. Reaction R05338. No gene is listed for this step.
Step 2: D-arabino-Hex-3-ulose 6-phosphate <=> D-Fructose 6-phosphate. Reaction R05339. No gene is listed for this step.
Step 3: D-Fructose 6-phosphate <=> D-Fructose 1,6-bisphosphate. ATP + D-Fructose 6-phosphate <=> ADP + D-Fructose 1,6-bisphosphate (R00756, EC 2.7.1.11). Catalysed by ATP-dependent phosphofructokinase / diphosphate-dependent phosphofructokinase: pfp (CLAM6_08170).
Step 4: D-Fructose 1,6-bisphosphate <=> D-Glyceraldehyde 3-phosphate. D-Fructose 1,6-bisphosphate <=> Glycerone phosphate + D-Glyceraldehyde 3-phosphate (R01068, EC 4.1.2.13). Catalysed by fructose-bisphosphate aldolase, class II: fba (CLAM6_33960).

Further reactions:
- L-Threonine => 2-Oxobutanoate. L-Threonine <=> 2-Oxobutanoate + Ammonia (R00996, EC 4.3.1.19). Catalysed by threonine dehydratase: ilvA1 (CLAM6_00240), eutB_2 (CLAM6_27630).
- Prephenate => Phenylpyruvate. Prephenate <=> Phenylpyruvate + H2O + CO2 (R01373, EC 4.2.1.51, 4.2.1.91). Catalysed by cyclohexadienyl dehydratase: pheC (CLAM6_10030); chorismate mutase / prephenate dehydratase: CLAM6_27280.
- Phenylpyruvate => L-Phenylalanine. L-Phenylalanine + 2-Oxoglutarate <=> Phenylpyruvate + L-Glutamate (R00694, EC 2.6.1.1, 2.6.1.9). Catalysed by aspartate aminotransferase: phhC (CLAM6_24760); histidinol-phosphate aminotransferase: CLAM6_00990, hisC, CLAM6_13720.
- Prephenate => 3-(4-Hydroxyphenyl)pyruvate. Prephenate + NAD+ <=> 3-(4-Hydroxyphenyl)pyruvate + CO2 + NADH + H+ (R01728, EC 1.3.1.12). Catalysed by cyclohexadieny/prephenate dehydrogenase / 3-phosphoshikimate 1-carboxyvinyltransferase: aroA.
- 3-(4-Hydroxyphenyl)pyruvate => L-Tyrosine. L-Tyrosine + 2-Oxoglutarate <=> 3-(4-Hydroxyphenyl)pyruvate + L-Glutamate (R00734, EC 2.6.1.1, 2.6.1.9). Catalysed by aspartate aminotransferase: phhC; histidinol-phosphate aminotransferase: CLAM6_00990, hisC, CLAM6_13720.
- L-Arogenate => L-Phenylalanine. L-Arogenate <=> L-Phenylalanine + H2O + CO2 (R00691, EC 4.2.1.51, 4.2.1.91). Catalysed by cyclohexadienyl dehydratase: pheC; chorismate mutase / prephenate dehydratase: CLAM6_27280.
- D-Ribose 5-phosphate => 5-Phospho-alpha-D-ribose 1-diphosphate. ATP + D-Ribose 5-phosphate <=> AMP + 5-Phospho-alpha-D-ribose 1-diphosphate (R01049, EC 2.7.6.1). Catalysed by ribose-phosphate pyrophosphokinase: prs (CLAM6_06470).
- L-Aspartate 4-semialdehyde => L-2,4-Diaminobutanoate. L-Glutamate + L-Aspartate 4-semialdehyde <=> 2-Oxoglutarate + L-2,4-Diaminobutanoate (R06977, EC 2.6.1.76). Catalysed by diaminobutyrate-2-oxoglutarate transaminase: ectB (CLAM6_17480).
- Pyruvate => Oxaloacetate. ATP + Pyruvate + HCO3- <=> ADP + Orthophosphate + Oxaloacetate (R00344, EC 6.4.1.1). Catalysed by pyruvate carboxylase subunit A: CLAM6_08380; pyruvate carboxylase subunit B: CLAM6_08390.
- 3-Methyl-2-oxobutanoic acid => alpha-Isopropylmalate. alpha-Isopropylmalate + CoA <=> Acetyl-CoA + 3-Methyl-2-oxobutanoic acid + H2O (R01213, EC 2.3.3.13). Catalysed by 2-isopropylmalate synthase: leuA-2 (CLAM6_24630).
- alpha-Isopropylmalate => (2R,3S)-3-Isopropylmalate. (2R,3S)-3-Isopropylmalate <=> alpha-Isopropylmalate (R10170, EC 4.2.1.33). Catalysed by 3-isopropylmalate/(R)-2-methylmalate dehydratase large subunit: leuC; 3-isopropylmalate/(R)-2-methylmalate dehydratase small subunit: leuD.
- (2R,3S)-3-Isopropylmalate => 4-Methyl-2-oxopentanoate. (2R,3S)-3-Isopropylmalate + NAD+ <=> 4-Methyl-2-oxopentanoate + CO2 + NADH + H+ (R10052, EC 1.1.1.85). Catalysed by 3-isopropylmalate dehydrogenase: leuB.
- L-Aspartate <=> Oxaloacetate. L-Aspartate + 2-Oxoglutarate <=> Oxaloacetate + L-Glutamate (R00355, EC 2.6.1.1). Catalysed by aspartate aminotransferase: phhC.
- L-Glutamate => L-Glutamine. ATP + L-Glutamate + Ammonia <=> ADP + Orthophosphate + L-Glutamine (R00253, EC 6.3.1.2). Catalysed by glutamine synthetase: CLAM6_06630, spuI (CLAM6_06660), CLAM6_14370, glnA (CLAM6_34060).
- L-Glutamine => L-Glutamate. 2 L-Glutamate + NADP+ <=> L-Glutamine + 2-Oxoglutarate + NADPH + H+ (R00114, EC 1.4.1.13). Catalysed by glutamate synthase (NADPH) large chain: gltB (CLAM6_31050); glutamate synthase (NADPH) small chain: gltD (CLAM6_31040).
- L-Threonine <=> Glycine. L-Threonine <=> Glycine + Acetaldehyde (R00751, EC 4.1.2.48). Catalysed by threonine aldolase: CLAM6_03190.
- Glycine <=> L-Serine. 5,10-Methylenetetrahydrofolate + Glycine + H2O <=> Tetrahydrofolate + L-Serine (R00945, EC 2.1.2.1). Catalysed by glycine hydroxymethyltransferase: glyA (CLAM6_04570), glyA2 (CLAM6_26440).
- L-Serine => Pyruvate. L-Serine <=> Pyruvate + Ammonia (R00220, EC 4.3.1.17, 4.3.1.19). Catalysed by L-serine dehydratase: sdaB (CLAM6_30380); threonine dehydratase: ilvA1, eutB_2.
- 2-Oxoglutarate <=> L-Glutamate. L-Alanine + 2-Oxoglutarate <=> Pyruvate + L-Glutamate (R00258, EC 2.6.1.2). Catalysed by alanine-synthesizing transaminase: CLAM6_28330.
- (S)-1-Pyrroline-5-carboxylate => L-Proline. L-Proline + NAD+ <=> (S)-1-Pyrroline-5-carboxylate + NADH + H+ (R01248, EC 1.5.1.2). Catalysed by pyrroline-5-carboxylate reductase: proC_1, proC_2.
- O-Phospho-L-serine => L-Cysteine. O-Phospho-L-serine + Hydrogen sulfide <=> L-Cysteine + Orthophosphate (R07274, EC 2.5.1.47). Catalysed by cysteine synthase: CLAM6_05480.
- L-Phenylalanine => L-Tyrosine. Tetrahydrobiopterin + L-Phenylalanine + Oxygen <=> Dihydrobiopterin + L-Tyrosine + H2O (R01795, EC 1.14.16.1). Catalysed by phenylalanine-4-hydroxylase: phhA (CLAM6_24740).
- O-Acetyl-L-serine => S-Sulfo-L-cysteine. O-Acetyl-L-serine + Thiosulfate <=> S-Sulfo-L-cysteine + Acetate (R03132, EC 2.5.1.144). Catalysed by S-sulfo-L-cysteine synthase (O-acetyl-L-serine-dependent): CLAM6_09330.
- L-Histidinol => L-Histidine. L-Histidinol + 2 NAD+ + H2O <=> L-Histidine + 2 NADH + 2 H+ (R01158, EC 1.1.1.23). Catalysed by histidinol dehydrogenase: hisD_1.
- L-Leucine <=> 4-Methyl-2-oxopentanoate. L-Leucine + 2-Oxoglutarate <=> 4-Methyl-2-oxopentanoate + L-Glutamate (R01090, EC 2.6.1.42). Catalysed by branched-chain amino acid aminotransferase: ilvE.

Name of this pathway: Biosynthesis of amino acids - Cobetia sp. AM6
KEGG pathway cobe01230
Class: Pathway map

This map presents a modular architecture of the biosynthesis pathways of twenty amino acids, which may be viewed as consisting of the core part and its extensions. The core part is the KEGG module for conversion of three-carbon compounds from glyceraldehyde-3P to pyruvate, together with the pathways around serine and glycine. This KEGG module is the most conserved one in the KEGG MODULE database and is found in almost all the completely sequenced genomes. The extensions are the pathways containing the reaction modules RM001, RM033, RM032, and RM002 for biosynthesis of branched-chain amino acids (left) and basic amino acids (bottom), and the pathways for biosynthesis of histidine and aromatic amino acids (top right). It is interesting to note that the so-called essential amino acids that cannot be synthesized in human and other organisms generally appear in these extensions. Furthermore, the bottom extension of basic amino acids appears to be most divergent containing multiple pathways for lysine biosynthesis and multiple gene sets for arginine biosynthesis.

Modules complete in this genome:
- Valine/isoleucine biosynthesis, pyruvate => valine / 2-oxobutanoate => isoleucine (M00019)
- Serine biosynthesis, glycerate-3P => serine (M00020)
- Cysteine biosynthesis, serine => cysteine (M00021)
- Shikimate pathway, phosphoenolpyruvate + erythrose-4P => chorismate (M00022)
- Tryptophan biosynthesis, chorismate => tryptophan (M00023)
- Histidine biosynthesis, PRPP => histidine (M00026)
- Ectoine biosynthesis, aspartate => ectoine (M00033)
- Citrate cycle, first carbon oxidation, oxaloacetate => 2-oxoglutarate (M00010)
- Glycolysis, core module involving three-carbon compounds (M00002)
- PRPP biosynthesis, ribose-5P => PRPP (M00005)
- Pentose phosphate pathway, non-oxidative phase, fructose-6P => ribose-5P (M00007)
- Proline biosynthesis, glutamate => proline (M00015)
- Lysine biosynthesis, succinyl-DAP pathway, aspartate => lysine (M00016)
- Threonine biosynthesis, aspartate => homoserine => threonine (M00018)
- Isoleucine biosynthesis, threonine => 2-oxobutanoate => isoleucine (M00570)
- Leucine biosynthesis, 2-oxoisovalerate => 2-oxoisocaproate (M00432)
- Arginine biosynthesis, ornithine => arginine (M00844)
